Organism: Bos taurus
Category: Metabolic

## Steps
1. NADH + Dihydroxyacetone phosphate + Hydrogen Ion => NAD + Glycerol 3-phosphate; catalysed by Glycerol-3-phosphate dehydrogenase [NAD(+)], cytoplasmic (GPD1)
2. Tetradecanoyl-CoA + Glycerol 3-phosphate => Coenzyme A + LPA(14:0/0:0); catalysed by Dihydroxyacetone phosphate acyltransferase (GNPAT)
3. Transport: LPA(14:0/0:0) [Mitochondrial Outer Membrane] => LPA(14:0/0:0) [Endoplasmic Reticulum Membrane]
4. LPA(14:0/0:0) + Eicosatetraenoyl-CoA => Coenzyme A + PA(14:0/20:4(8Z,11Z,14Z,17Z)); catalysed by 1-acyl-sn-glycerol-3-phosphate acyltransferase alpha (AGPAT1)
5. Water + PA(14:0/20:4(8Z,11Z,14Z,17Z)) => DG(14:0/20:4(8Z,11Z,14Z,17Z)/0:0) + Phosphate; catalysed by Lipin 1 (LPIN1)
6. DG(14:0/20:4(8Z,11Z,14Z,17Z)/0:0) + Adrenoyl-CoA => Coenzyme A + TG(14:0/20:4(8Z,11Z,14Z,17Z)/22:4(7Z,10Z,13Z,16Z)); catalysed by Diacylglycerol O-acyltransferase 1 (DGAT1)

## Linked pathways
Glycolysis via Dihydroxyacetone phosphate

## Proteins
Glycerol-3-phosphate dehydrogenase [NAD(+)], cytoplasmic (GPD1, Q5EA88); Dihydroxyacetone phosphate acyltransferase (GNPAT, A4IF87); Lipin 1 (LPIN1, E1BPE8); Diacylglycerol O-acyltransferase 1 (DGAT1, Q8MK44); 1-acyl-sn-glycerol-3-phosphate acyltransferase alpha (AGPAT1, Q95JH2)

## Metabolites
Adrenoyl-CoA; Coenzyme A; DG(14:0/20:4(8Z,11Z,14Z,17Z)/0:0); Dihydroxyacetone phosphate; Eicosatetraenoyl-CoA; Glycerol 3-phosphate; Hydrogen Ion; LPA(14:0/0:0); NAD; NADH; PA(14:0/20:4(8Z,11Z,14Z,17Z)); Phosphate; TG(14:0/20:4(8Z,11Z,14Z,17Z)/22:4(7Z,10Z,13Z,16Z)); Tetradecanoyl-CoA; Water

## Summary
A triglyceride (TG, triacylglycerol, TAG, or triacylglyceride) is an ester derived from glycerol and three fatty acids. Triglycerides are the main constituents of body fat in humans and other animals, as well as vegetable fat. They are also present in the blood to enable the bidirectional transference of adipose fat and blood glucose from the liver, and are a major component of human skin oils (Wikipedia). De novo biosynthesis of triglycerides is also known as the phosphatidic acid pathway, and it is mainly associated with the liver and adipose tissue. All membrane-localized enzymes are coloured dark green in the image. First, dihydroxyacetone phosphate (or glycerone phosphate) from glycolysis is used by the cytosolic enzyme glycerol-3-phosphate dehydrogenase [NAD(+)] to synthesize sn-glycerol 3-phosphate. Second, the mitochondrial outer membrane enzyme glycerol-3-phosphate acyltransferase esterifies an acyl-group to the sn-1 position of sn-glycerol 3-phosphate to form 1-acyl-sn-glycerol 3-phosphate (lysophosphatidic acid or LPA). The next three steps are localized to the endoplasmic reticulum membrane. The enzyme 1-acyl-sn-glycerol-3-phosphate acyltransferase converts LPA into phosphatidic acid (1,2-diacyl-sn-glycerol 3-phosphate) by esterifying an acyl-group to the sn-2 position of the glycerol backbone. Next, magnesium-dependent phosphatidate phosphatase catalyzes the conversion of phosphatidic acid into diacylglycerol. Last, the enzyme diacylglycerol O-acyltransferase synthesizes triacylglycerol from diacylglycerol and a fatty acyl-CoA.

Pathway: De Novo Triacylglycerol Biosynthesis TG(14:0/20:4(8Z,11Z,14Z,17Z)/22:4(7Z,10Z,13Z,16Z)) (SMP0073026, PW074042)